GCA_010120595.1 (dienerlab/2026_strain_course): 2,4,6-trichlorophenol degradation
Organism: an organism or community that the file does not name
3 reactions and 1 gene.

1. 3-oxoadipate:NAD+ oxidoreductase (rxn02141_c0), EC 1.3.1.32
   H+ + NADH + Maleylacetate -> NAD + 3-Oxoadipate  (cytosol)
   Genes: CP038020_1_1807

2. 3-oxoadipate:NADP+ oxidoreductase (rxn02142_c0), EC 1.3.1.32
   H+ + NADPH + Maleylacetate -> NADP + 3-Oxoadipate  (cytosol)
   Genes: CP038020_1_1807

3. maleylacetate reductase (rxn16086_c0), EC 1.3.1.32
   H+ + NADH + 5-Methylmaleylacetate -> NAD + 2-Methyl-3-oxoadipate  (cytosol)
   Genes: CP038020_1_1807